Xenobiotics metabolism in Helicobacter pylori Hp H 16
Subsystem of AGORA2 Helicobacter pylori Hp H 16, a genome-scale metabolic model of Helicobacter pylori Hp H 16, version 2.01. It holds 18 reactions and 10 genes.
Reactions are grouped by the subsystem they have in other AGORA2 strains.

1. alcophosphamide:NAD+ oxidoreductase (APOR)
   Aldophosphamide + H+ + NADH <=> Alcophosphamide + NAD+  (cytoplasm)
   Genes: AYS25_RS07270 or AYS25_RS04260

2. 2-carboxybenzaldehyde dehydrogenase (CBZALDDH)
   H2O + NAD+ + o-Formylbenzoic acid <=> 2 H+ + NADH + Phthalate  (cytoplasm)
   Genes: WP_000860889.1 or AYS25_RS06305

3. cis-3-Chloro-2-propene-1-ol:NAD+ oxidoreductase (CLPOR)
   cis-3-Chloro-2-propene-1-ol + NAD+ <=> cis-3-Chloroallyl aldehyde + H+ + NADH  (cytoplasm)
   Genes: AYS25_RS04260 or AYS25_RS07270

4. 5-deoxy-5-fluorocytidine aminohydrolase (DOFCAH)
   5-Deoxy-5-fluorocytidine + H2O + H+ <=> 5-Deoxy-5-fluorouridine + Ammonium  (cytoplasm)
   Genes: AYS25_RS04060

5. formaldehyde:NAD+ oxidoreductase (mycothiol-formylating) (FALDOR)
   formaldehyde + Mycothiol + NAD+ <=> H+ + NADH + S-Formylmycothiol  (cytoplasm)
   Genes: WP_000860889.1 or AYS25_RS06305

6. ATP:guanidinoethyyl-methyl-phosphate phosphotransferase (GEMPPT)
   ATP + Guanidinoethyl methyl phosphate <=> ADP + H+ + N-Phosphoguanidinoethyl methyl phosphate  (cytoplasm)
   Genes: AYS25_RS03465

7. Trichloroethanol:NAD+ Oxidoreductase (HMR_7038), EC 1.1.1.1
   Chloral Hydrate + H+ + NADH => Trichloroethanol + H2O + NAD+  (cytoplasm)
   Genes: AYS25_RS07270 or AYS25_RS04260

8. 4-Hydroxymethylsalicylaldehyde: NAD+ Oxidoreductase (HMSALDOR)
   2-Hydroxy-4-hydroxymethyl-benzaldehyde + H2O + NAD+ <=> 4-Hydroxymethylsalicylate + 2 H+ + NADH  (cytoplasm)
   Genes: WP_000860889.1 or AYS25_RS06305

9. 1-Hydroxy-2-naphthaldehyde: NAD+ Oxidoreductase (HNALDOR)
   1-Hydroxy-2-naphthaldehyde + H2O + NAD+ <=> 1-Hydroxy-2-naphthoate + 2 H+ + NADH  (cytoplasm)
   Genes: WP_000860889.1 or AYS25_RS06305

10. 4-hydroxy-5-phenyltetrahydro-1,3-oxazin-2-one:NAD+ oxidoreductase (HPTHOOR)
   4-Hydroxy-5-phenyltetrahydro-1,3-oxazin-2-one + NAD+ <=> 5-Phenyl-1,3-oxazinane-2,4-dione + H+ + NADH  (cytoplasm)
   Genes: AYS25_RS04260 or AYS25_RS07270

11. ATP:5-methyldeoxycytidine-5-phosphate phosphotransferase (MDOCPPT)
   ATP + Deoxy-5-methylcytidylate <=> 5-Methyldeoxycytidine diphosphate + ADP  (cytoplasm)
   Genes: WP_001148062.1

12. 3-Methylsalicylaldehyde: NAD+ Oxidoreductase (MSALDOR)
   H2O + 2-Hydroxy-3-methylbenzaldehyde + NAD+ <=> 3-Methylsalicylate + 2 H+ + NADH  (cytoplasm)
   Genes: AYS25_RS06305 or WP_000860889.1

13. 1-Naphthaldehyde: NAD+ Oxidoreductase (NPTHALDOR)
   1-Naphthaldehyde + H2O + NAD+ <=> alpha-Naphthoic acid + 2 H+ + NADH  (cytoplasm)
   Genes: AYS25_RS06305 or WP_000860889.1

14. 2-Naphthaldehyde: NAD+ Oxidoreductase (NPTHLTOR)
   2-Naphthaldehyde + H2O + NAD+ <=> beta-Naphthoic acid + 2 H+ + NADH  (cytoplasm)
   Genes: WP_000860889.1 or AYS25_RS06305

15. 2-phenyl-1,3-propanediol monocarbamate:NAD+ oxidoreductase (PPDMCOR)
   2-Phenyl-1,3-propanediol monocarbamate + NAD+ <=> 3-Carbamoyl-2-phenylpropionaldehyde + H+ + NADH  (cytoplasm)
   Genes: AYS25_RS07270 or AYS25_RS04260

16. trans-3-Chloro-2-propene-1-ol:NAD+ oxidoreductase (TCLPOR)
   NAD+ + trans-3-Chloro-2-propene-1-ol <=> H+ + NADH + trans-3-Chloroallyl aldehyde  (cytoplasm)
   Genes: AYS25_RS07270 or AYS25_RS04260

17. 6-thioinosine 5-monophosphate:NAD+ oxidoreductase (TIMNPOR)
   6-Thioinosine 5-monophosphate + H2O + NAD+ <=> 6-Thioxanthine 5-monophosphate + H+ + NADH  (cytoplasm)
   Genes: WP_001221689.1

18. ATP:viomycin O-phosphotransferase (VMCNPT)
   ATP + Viomycin <=> ADP + H+ + O-Phosphoviomycin  (cytoplasm)
   Genes: WP_001279225.1 or AYS25_RS00435